A KEGG organism pathway
Organism: Yersinia hibernica LC20 (Prokaryotes > Bacteria > Enterobacteria > Yersinia)
Derived from the reference map by orthology, which does not show that the pathway is active here.
Only part of this genome's gene assignments is listed here. (part 5 of 9)

[Reaction sequence 70 (genes listed for only part of it)]
(4) D-Glyceraldehyde 3-phosphate <=> Glycerone phosphate. Reaction R01015 (LC20_05163), as in step 6 of reaction sequence 20.
(5) D-Glyceraldehyde 3-phosphate + Glycerone phosphate <=> D-Fructose 1,6-bisphosphate. Reaction R01068 (LC20_00993), as in step 7 of reaction sequence 20.
(6) D-Fructose 1,6-bisphosphate <=> D-Fructose 6-phosphate. Reaction R00762 (glpX, LC20_04765), as in step 8 of reaction sequence 20.
(7) D-Fructose 6-phosphate + D-Glyceraldehyde 3-phosphate <=> D-Erythrose 4-phosphate + D-Xylulose 5-phosphate. Reaction R01067 (tkt, LC20_04291, LC20_04292), as in step 8 of reaction sequence 5.
(8) D-Erythrose 4-phosphate + Glycerone phosphate <=> Sedoheptulose 1,7-bisphosphate. Sedoheptulose 1,7-bisphosphate <=> Glycerone phosphate + D-Erythrose 4-phosphate (R01829, EC 4.1.2.13). Catalysed by fructose-bisphosphate aldolase, class II: LC20_00993.
(9) From the product of step 7: D-Erythrose 4-phosphate + D-Fructose 6-phosphate <=> Sedoheptulose 7-phosphate + D-Glyceraldehyde 3-phosphate. Reaction R08575 (tal), as in step 7 of reaction sequence 5.
(10) From the product of step 8: Sedoheptulose 1,7-bisphosphate <=> Sedoheptulose 7-phosphate. Reaction R01845.
(11) Sedoheptulose 7-phosphate + D-Glyceraldehyde 3-phosphate <=> D-Ribose 5-phosphate + D-Xylulose 5-phosphate. Reaction R01641 (tkt, LC20_04291, LC20_04292), as in step 6 of reaction sequence 5.
(12) D-Ribose 5-phosphate <=> D-Ribulose 5-phosphate. Reaction R01056 (LC20_00988), as in step 5 of reaction sequence 5.
(13) From the product of step 11: D-Xylulose 5-phosphate <=> D-Ribulose 5-phosphate. Reaction R01529 (LC20_00281), as in step 4 of reaction sequence 5.
(14) D-Ribulose 5-phosphate <=> D-Ribulose 1,5-bisphosphate. ATP + D-Ribulose 5-phosphate <=> ADP + D-Ribulose 1,5-bisphosphate (R01523, EC 2.7.1.19). Catalysed by phosphoribulokinase: LC20_00304.

[Reaction sequence 71 (genes listed for only part of it)]
(1) Uroporphyrinogen III <=> Precorrin 2. Reaction R03194 (cobA, LC20_05057), as in step 6 of reaction sequence 21.
(2) Precorrin 2 <=> Sirohydrochlorin. Reaction R03947 (cobA), as in step 7 of reaction sequence 21.
(3) Sirohydrochlorin <=> Cobalt-sirohydrochlorin. Sirohydrochlorin + Cobalt ion <=> Cobalt-sirohydrochlorin + 2 H+ (R05807, EC 4.99.1.3). Catalysed by sirohydrochlorin cobaltochelatase: LC20_02043.
(4) Cobalt-sirohydrochlorin <=> Cobalt-factor III. Cobalt-sirohydrochlorin + S-Adenosyl-L-methionine <=> Cobalt-factor III + S-Adenosyl-L-homocysteine (R05808, EC 2.1.1.151). Catalysed by precorrin-2/cobalt-factor-2 C20-methyltransferase: LC20_02044.
(5) Cobalt-factor III <=> Cobalt-precorrin 4. S-Adenosyl-L-methionine + Cobalt-factor III + Reduced acceptor <=> S-Adenosyl-L-homocysteine + Cobalt-precorrin 4 + Acceptor (R11580, EC 2.1.1.272). Catalysed by precorrin-3B C17-methyltransferase / cobalt-factor III methyltransferase: cobJ (LC20_02041).
(6) Cobalt-precorrin 4 <=> Cobalt-precorrin 5A. Cobalt-precorrin 4 + S-Adenosyl-L-methionine <=> Cobalt-precorrin 5A + S-Adenosyl-L-homocysteine (R05810, EC 2.1.1.271). Catalysed by precorrin-4/cobalt-precorrin-4 C11-methyltransferase: cbiF (LC20_02039).
(7) Cobalt-precorrin 5A <=> Cobalt-precorrin 5B. Cobalt-precorrin 5A + H2O <=> Cobalt-precorrin 5B + Acetaldehyde (R07772, EC 3.7.1.12). Catalysed by cobalt-precorrin 5A hydrolase: LC20_02040.
(8) Cobalt-precorrin 5B <=> Cobalt-precorrin 6. Cobalt-precorrin 5B + S-Adenosyl-L-methionine <=> Cobalt-precorrin 6 + S-Adenosyl-L-homocysteine (R07773, EC 2.1.1.195). Catalysed by cobalt-precorrin-5B (C1)-methyltransferase: cbiD (LC20_02036).
(9) Cobalt-precorrin 6 <=> Cobalt-dihydro-precorrin 6. Cobalt-precorrin 6 + NADH + H+ <=> Cobalt-dihydro-precorrin 6 + NAD+ (R05812, EC 1.3.1.106). Catalysed by precorrin-6A/cobalt-precorrin-6A reductase: LC20_02042.
(10) Cobalt-dihydro-precorrin 6 <=> Cobalt-precorrin 7. Cobalt-dihydro-precorrin 6 + S-Adenosyl-L-methionine <=> Cobalt-precorrin 7 + S-Adenosyl-L-homocysteine + CO2 (R07774, EC 2.1.1.196). Catalysed by cobalt-precorrin-6B (C15)-methyltransferase: LC20_02038.
(11) Cobalt-precorrin 7 <=> Cobalt-precorrin 8. Cobalt-precorrin 7 + S-Adenosyl-L-methionine <=> Cobalt-precorrin 8 + S-Adenosyl-L-homocysteine (R07775, EC 2.1.1.289). Catalysed by cobalt-precorrin-7 (C5)-methyltransferase: LC20_02037.
(12) Cobalt-precorrin 8 <=> Cobyrinate (R05814, EC 5.4.99.60). Catalysed by precorrin-8X/cobalt-precorrin-8 methylmutase: LC20_02035.
(13) Cobyrinate <=> Cob(II)yrinate a,c diamide. Reaction R05815.

[Reaction sequence 72 (genes listed for only part of it)]
(1) alpha-D-Glucose <=> alpha-D-Glucose 6-phosphate. Reaction R01786 or R02189 or R09085.
(2) alpha-D-Glucose 6-phosphate <=> D-Fructose 6-phosphate. Reaction R13199 (LC20_00435), as in step 9 of reaction sequence 5.
(3) D-Fructose 6-phosphate <=> D-Fructose 1,6-bisphosphate. ATP + D-Fructose 6-phosphate <=> ADP + D-Fructose 1,6-bisphosphate (R00756, EC 2.7.1.11). Catalysed by 6-phosphofructokinase 1: pfkA (LC20_05166).
(4) D-Fructose 1,6-bisphosphate <=> Glycerone phosphate + D-Glyceraldehyde 3-phosphate. Reaction R01068 (LC20_00993), as in step 7 of reaction sequence 20.
(5) Glycerone phosphate <=> D-Glyceraldehyde 3-phosphate. Reaction R01015 (LC20_05163), as in step 6 of reaction sequence 20.
(6) D-Glyceraldehyde 3-phosphate <=> 3-Phospho-D-glyceroyl phosphate. Reaction R01061 (LC20_02517), as in step 5 of reaction sequence 20.
(7) 3-Phospho-D-glyceroyl phosphate <=> 3-Phospho-D-glycerate. Reaction R01512 (LC20_00994), as in step 4 of reaction sequence 20.
(8) 3-Phospho-D-glycerate <=> 2-Phospho-D-glycerate. Reaction R01518 (LC20_01703, LC20_05178, LC20_04585), as in step 3 of reaction sequence 20.
(9) 2-Phospho-D-glycerate <=> Phosphoenolpyruvate. Reaction R00658 (LC20_04412), as in step 2 of reaction sequence 20.
(10) Phosphoenolpyruvate <=> Pyruvate. ATP + Pyruvate <=> ADP + Phosphoenolpyruvate (R00200, EC 2.7.1.40). Catalysed by pyruvate kinase: pyk (LC20_02454), LC20_02925.

[Reaction sequence 73 (genes listed for only part of it)]
(1) Acetyl-CoA <=> Pyruvate. Reaction R01196 or R10866.
(2) Pyruvate <=> Phosphoenolpyruvate. ATP + Pyruvate + H2O <=> AMP + Phosphoenolpyruvate + Orthophosphate (R00199, EC 2.7.9.2). Catalysed by pyruvate, water dikinase: LC20_02942.
(3) Phosphoenolpyruvate <=> Oxaloacetate. Orthophosphate + Oxaloacetate <=> H2O + Phosphoenolpyruvate + CO2 (R00345, EC 4.1.1.31). Catalysed by phosphoenolpyruvate carboxylase: LC20_05138.
(4) Oxaloacetate <=> (S)-Malate. Reaction R00342 (LC20_08780), as in step 10 of reaction sequence 6.
(5) (S)-Malate <=> Fumarate. Reaction R01082 (LC20_00195, LC20_04311, fumC), as in step 9 of reaction sequence 6.
(6) Fumarate <=> Succinate. Reaction R02164 (LC20_01680, sdhB, LC20_01678, sdhD, LC20_04819, LC20_04820, LC20_04821, LC20_04822), as in step 8 of reaction sequence 6.
(7) Succinate <=> Succinyl-CoA. Reaction R00405 (LC20_01685, LC20_01684), as in step 7 of reaction sequence 6.
(8) Succinyl-CoA <=> 2-Oxoglutarate. Reaction R01197.
(9) 2-Oxoglutarate <=> Isocitrate. Reaction R00267 (LC20_03306), as in step 3 of reaction sequence 6.
(10) Isocitrate <=> cis-Aconitate. Reaction R01900 (acnB), as in step 2 of reaction sequence 6.
(11) cis-Aconitate <=> Citrate. Reaction R01325 (acnB), as in step 2 of reaction sequence 6.
(12) Citrate <=> (3S)-Citryl-CoA. Reaction R01322.
(13) (3S)-Citryl-CoA <=> Oxaloacetate + Acetyl-CoA. Reaction R00354.

[Reaction sequence 74 (genes listed for only part of it)]
(1) D-Glyceraldehyde 3-phosphate + Pyruvate <=> 1-Deoxy-D-xylulose 5-phosphate. Pyruvate + D-Glyceraldehyde 3-phosphate <=> 1-Deoxy-D-xylulose 5-phosphate + CO2 (R05636, EC 2.2.1.7). Catalysed by 1-deoxy-D-xylulose-5-phosphate synthase: LC20_01358.
(2) 1-Deoxy-D-xylulose 5-phosphate <=> 2-C-Methyl-D-erythritol 4-phosphate. 2-C-Methyl-D-erythritol 4-phosphate + NADP+ <=> 1-Deoxy-D-xylulose 5-phosphate + NADPH + H+ (R05688, EC 1.1.1.267). Catalysed by 1-deoxy-D-xylulose-5-phosphate reductoisomerase: LC20_01199.
(3) 2-C-Methyl-D-erythritol 4-phosphate <=> 4-(Cytidine 5'-diphospho)-2-C-methyl-D-erythritol. 2-C-Methyl-D-erythritol 4-phosphate + CTP <=> 4-(Cytidine 5'-diphospho)-2-C-methyl-D-erythritol + Diphosphate (R05633, EC 2.7.7.60). Catalysed by 2-C-methyl-D-erythritol 4-phosphate cytidylyltransferase: LC20_04393.
(4) 4-(Cytidine 5'-diphospho)-2-C-methyl-D-erythritol <=> 2-Phospho-4-(cytidine 5'-diphospho)-2-C-methyl-D-erythritol. 4-(Cytidine 5'-diphospho)-2-C-methyl-D-erythritol + ATP <=> 2-Phospho-4-(cytidine 5'-diphospho)-2-C-methyl-D-erythritol + ADP (R05634, EC 2.7.1.148). Catalysed by 4-diphosphocytidyl-2-C-methyl-D-erythritol kinase: LC20_07575.
(5) 2-Phospho-4-(cytidine 5'-diphospho)-2-C-methyl-D-erythritol <=> 2-C-Methyl-D-erythritol 2,4-cyclodiphosphate. 2-Phospho-4-(cytidine 5'-diphospho)-2-C-methyl-D-erythritol <=> 2-C-Methyl-D-erythritol 2,4-cyclodiphosphate + CMP (R05637, EC 4.6.1.12). Catalysed by 2-C-methyl-D-erythritol 2,4-cyclodiphosphate synthase: LC20_04392.
(6) 2-C-Methyl-D-erythritol 2,4-cyclodiphosphate <=> 1-Hydroxy-2-methyl-2-butenyl 4-diphosphate. 2-C-Methyl-D-erythritol 2,4-cyclodiphosphate + 2 Reduced ferredoxin <=> 1-Hydroxy-2-methyl-2-butenyl 4-diphosphate + H2O + 2 Oxidized ferredoxin (R08689, EC 1.17.7.1). Catalysed by (E)-4-hydroxy-3-methylbut-2-enyl-diphosphate synthase: LC20_04089. Alternatively: 1-Hydroxy-2-methyl-2-butenyl 4-diphosphate + H2O + Oxidized flavodoxin <=> 2-C-Methyl-D-erythritol 2,4-cyclodiphosphate + Reduced flavodoxin (R10859, EC 1.17.7.3). Catalysed by (E)-4-hydroxy-3-methylbut-2-enyl-diphosphate synthase: LC20_04089.
(7) 1-Hydroxy-2-methyl-2-butenyl 4-diphosphate <=> Isopentenyl diphosphate. 1-Hydroxy-2-methyl-2-butenyl 4-diphosphate + 2 Reduced ferredoxin + 2 H+ <=> Isopentenyl diphosphate + 2 Oxidized ferredoxin + H2O (R05884, EC 1.17.7.4). Catalysed by 4-hydroxy-3-methylbut-2-en-1-yl diphosphate reductase: LC20_04561.
(8) Isopentenyl diphosphate <=> Dimethylallyl diphosphate. Reaction R01123.

[Reaction sequence 75 (genes listed for only part of it)]
(1) Malonyl-[acyl-carrier protein] <=> Malonyl-[acp] methyl ester. S-Adenosyl-L-methionine + Malonyl-[acyl-carrier protein] <=> S-Adenosyl-L-homocysteine + Malonyl-[acp] methyl ester (R09543, EC 2.1.1.197). Catalysed by malonyl-CoA O-methyltransferase: bioC (LC20_01786).
(2) Malonyl-[acp] methyl ester <=> 3-Ketoglutaryl-[acp] methyl ester. Malonyl-[acp] methyl ester + Malonyl-[acyl-carrier protein] <=> 3-Ketoglutaryl-[acp] methyl ester + CO2 + Acyl-carrier protein (R10115, EC 2.3.1.179, 2.3.1.41). Catalysed by 3-oxoacyl-[acyl-carrier-protein] synthase I: LC20_03763; 3-oxoacyl-[acyl-carrier-protein] synthase II: LC20_03344, fabF, LC20_04365.
(3) 3-Ketoglutaryl-[acp] methyl ester <=> 3-Hydroxyglutaryl-[acp] methyl ester. 3-Ketoglutaryl-[acp] methyl ester + NADPH + H+ <=> 3-Hydroxyglutaryl-[acp] methyl ester + NADP+ (R10116, EC 1.1.1.100). Catalysed by 3-oxoacyl-[acyl-carrier protein] reductase: LC20_02779, LC20_03346, LC20_04362.
(4) 3-Hydroxyglutaryl-[acp] methyl ester <=> Enoylglutaryl-[acp] methyl ester. 3-Hydroxyglutaryl-[acp] methyl ester <=> Enoylglutaryl-[acp] methyl ester + H2O (R10117, EC 4.2.1.59). Catalysed by 3-hydroxyacyl-[acyl-carrier-protein] dehydratase: fabZ.
(5) Enoylglutaryl-[acp] methyl ester <=> Glutaryl-[acp] methyl ester. Reaction R10118.
(6) Glutaryl-[acp] methyl ester <=> 3-Ketopimeloyl-[acp] methyl ester. Glutaryl-[acp] methyl ester + Malonyl-[acyl-carrier protein] <=> 3-Ketopimeloyl-[acp] methyl ester + CO2 + Acyl-carrier protein (R10119, EC 2.3.1.179, 2.3.1.41). Catalysed by 3-oxoacyl-[acyl-carrier-protein] synthase I: LC20_03763; 3-oxoacyl-[acyl-carrier-protein] synthase II: LC20_03344, fabF, LC20_04365.
(7) 3-Ketopimeloyl-[acp] methyl ester <=> 3-Hydroxypimeloyl-[acp] methyl ester. 3-Ketopimeloyl-[acp] methyl ester + NADPH + H+ <=> 3-Hydroxypimeloyl-[acp] methyl ester + NADP+ (R10120, EC 1.1.1.100). Catalysed by 3-oxoacyl-[acyl-carrier protein] reductase: LC20_02779, LC20_03346, LC20_04362.
(8) 3-Hydroxypimeloyl-[acp] methyl ester <=> Enoylpimeloyl-[acp] methyl ester. 3-Hydroxypimeloyl-[acp] methyl ester <=> Enoylpimeloyl-[acp] methyl ester + H2O (R10121, EC 4.2.1.59). Catalysed by 3-hydroxyacyl-[acyl-carrier-protein] dehydratase: fabZ.
(9) Enoylpimeloyl-[acp] methyl ester <=> Pimeloyl-[acyl-carrier protein] methyl ester. Reaction R10122.
(10) Pimeloyl-[acyl-carrier protein] methyl ester <=> Pimeloyl-[acyl-carrier protein]. Pimeloyl-[acyl-carrier protein] methyl ester + H2O <=> Pimeloyl-[acyl-carrier protein] + Methanol (R09725, EC 3.1.1.85). Catalysed by pimeloyl-[acyl-carrier protein] methyl ester esterase: bioH (LC20_00253).

[Reaction sequence 76 (genes listed for only part of it)]
(1) D-Erythrose 4-phosphate <=> 4-Phospho-D-erythronate. D-Erythrose 4-phosphate + NAD+ + H2O <=> 4-Phospho-D-erythronate + NADH + H+ (R01825, EC 1.2.1.72). Catalysed by D-erythrose 4-phosphate dehydrogenase: LC20_00995.
(2) 4-Phospho-D-erythronate <=> 2-Oxo-3-hydroxy-4-phosphobutanoate. 4-Phospho-D-erythronate + NAD+ <=> 2-Oxo-3-hydroxy-4-phosphobutanoate + NADH + H+ (R04210, EC 1.1.1.290). Catalysed by erythronate-4-phosphate dehydrogenase: LC20_03733.
(3) 2-Oxo-3-hydroxy-4-phosphobutanoate <=> O-Phospho-4-hydroxy-L-threonine. Reaction R05085.
(4) O-Phospho-4-hydroxy-L-threonine <=> 2-Amino-3-oxo-4-phosphonooxybutyrate. O-Phospho-4-hydroxy-L-threonine + NAD+ <=> 2-Amino-3-oxo-4-phosphonooxybutyrate + NADH + H+ (R05681, EC 1.1.1.262). Catalysed by 4-hydroxythreonine-4-phosphate dehydrogenase: pdxA (LC20_04548).
(5) 2-Amino-3-oxo-4-phosphonooxybutyrate <=> 3-Amino-2-oxopropyl phosphate. 2-Amino-3-oxo-4-phosphonooxybutyrate <=> 3-Amino-2-oxopropyl phosphate + CO2 (R07406, EC 1.1.1.262). Catalysed by 4-hydroxythreonine-4-phosphate dehydrogenase: pdxA.
(6) 3-Amino-2-oxopropyl phosphate <=> Pyridoxine phosphate. 3-Amino-2-oxopropyl phosphate + 1-Deoxy-D-xylulose 5-phosphate <=> Pyridoxine phosphate + Orthophosphate + 2 H2O (R05838, EC 2.6.99.2). Catalysed by pyridoxine 5-phosphate synthase: LC20_08495.
(7) Pyridoxine phosphate <=> Pyridoxal phosphate. Pyridoxine phosphate + Oxygen <=> Hydrogen peroxide + Pyridoxal phosphate (R00278, EC 1.4.3.5). Catalysed by pyridoxamine 5'-phosphate oxidase: pdxH (LC20_02892).

[Reaction sequence 77 (genes listed for only part of it)]
(1) Uroporphyrinogen III <=> Precorrin 2. Reaction R03194 (cobA, LC20_05057), as in step 6 of reaction sequence 21.
(2) Precorrin 2 <=> Precorrin 3A. S-Adenosyl-L-methionine + Precorrin 2 <=> S-Adenosyl-L-homocysteine + Precorrin 3A + H+ (R03948, EC 2.1.1.130). Catalysed by precorrin-2/cobalt-factor-2 C20-methyltransferase: LC20_02044.
(3) Precorrin 3A <=> Precorrin 3B. Reaction R05217.
(4) Precorrin 3B <=> Precorrin 4. S-Adenosyl-L-methionine + Precorrin 3B <=> S-Adenosyl-L-homocysteine + Precorrin 4 (R05180, EC 2.1.1.131). Catalysed by precorrin-3B C17-methyltransferase / cobalt-factor III methyltransferase: cobJ.
(5) Precorrin 4 <=> Precorrin 5. S-Adenosyl-L-methionine + Precorrin 4 <=> S-Adenosyl-L-homocysteine + Precorrin 5 (R05181, EC 2.1.1.133). Catalysed by precorrin-4/cobalt-precorrin-4 C11-methyltransferase: cbiF.
(6) Precorrin 5 <=> Precorrin 6X. Reaction R05219.
(7) Precorrin 6X <=> Precorrin 6Y. Precorrin 6Y + NADP+ <=> Precorrin 6X + NADPH + H+ (R05150, EC 1.3.1.54). Catalysed by precorrin-6A/cobalt-precorrin-6A reductase: LC20_02042.
(8) Precorrin 6Y <=> Precorrin 8X. Reaction R05149.
(9) Precorrin 8X <=> Hydrogenobyrinate (R05177, EC 5.4.99.61). Catalysed by precorrin-8X/cobalt-precorrin-8 methylmutase: LC20_02035.
(10) Hydrogenobyrinate <=> Hydrogenobyrinate a,c diamide. Reaction R05224.
(11) Hydrogenobyrinate a,c diamide <=> Cob(II)yrinate a,c diamide. Reaction R05227.

[Reaction sequence 78 (genes listed for only part of it)]
(1) Oxaloacetate + Propanoyl-CoA <=> 2-Methylcitrate. Reaction R00931.
(2) 2-Methylcitrate <=> 2-Methyl-trans-aconitate. Reaction R11263.
(3) 2-Methyl-trans-aconitate <=> (Z)-But-2-ene-1,2,3-tricarboxylate. Reaction R11264.
(4) (Z)-But-2-ene-1,2,3-tricarboxylate <=> (2S,3R)-3-Hydroxybutane-1,2,3-tricarboxylate. (2S,3R)-3-Hydroxybutane-1,2,3-tricarboxylate <=> (Z)-But-2-ene-1,2,3-tricarboxylate + H2O (R04425, EC 4.2.1.99). Catalysed by aconitate hydratase 2 / 2-methylisocitrate dehydratase: acnB.
(5) (2S,3R)-3-Hydroxybutane-1,2,3-tricarboxylate <=> Succinate. (2S,3R)-3-Hydroxybutane-1,2,3-tricarboxylate <=> Pyruvate + Succinate (R00409, EC 4.1.3.30). Catalysed by isocitrate/methylisocitrate lyase: LC20_00428.
(6) Succinate <=> Fumarate. Reaction R02164 (LC20_01680, sdhB, LC20_01678, sdhD, LC20_04819, LC20_04820, LC20_04821, LC20_04822), as in step 8 of reaction sequence 6.
(7) Fumarate <=> (S)-Malate. Reaction R01082 (LC20_00195, LC20_04311, fumC), as in step 9 of reaction sequence 6.
(8) (S)-Malate <=> Oxaloacetate. Reaction R00342 (LC20_08780), as in step 10 of reaction sequence 6.

[Reaction sequence 79 (genes listed for only part of it)]
(1) L-Methionine <=> S-Adenosyl-L-methionine. Reaction R00177 (metK), as in step 1 of reaction sequence 8.
(2) S-Adenosyl-L-methionine <=> S-Adenosyl-L-homocysteine. Reaction R10404.
(3) S-Adenosyl-L-homocysteine <=> S-Ribosyl-L-homocysteine. S-Adenosyl-L-homocysteine + H2O <=> S-Ribosyl-L-homocysteine + Adenine (R00194, EC 3.2.2.9). Catalysed by adenosylhomocysteine nucleosidase: LC20_04422.
(4) S-Ribosyl-L-homocysteine <=> L-Homocysteine. S-Ribosyl-L-homocysteine <=> (S)-4,5-Dihydroxypentane-2,3-dione + L-Homocysteine (R01291, EC 4.4.1.21). Catalysed by S-ribosylhomocysteine lyase: LC20_04274.
(5) L-Homocysteine <=> L-Cystathionine. Reaction R10305.
(6) L-Cystathionine <=> L-Cysteine. Reaction R01001 (LC20_03557), as in step 2 of reaction sequence 64.

[Reaction sequence 80 (genes listed for only part of it)]
(1) AMP <=> IMP. Reaction R00181.
(2) IMP <=> Inosine. IMP + H2O <=> Inosine + Orthophosphate (R01126, EC 3.1.3.5). Catalysed by 5'-nucleotidase: LC20_01633; 5'/3'-nucleotidase: LC20_04390; 5'-nucleotidase / UDP-sugar diphosphatase: ushA (LC20_01470).
(3) From the substrate of step 1: AMP <=> Adenosine. AMP + H2O <=> Adenosine + Orthophosphate (R00183, EC 3.1.3.5). Catalysed by 5'-nucleotidase: LC20_01633; 5'/3'-nucleotidase: LC20_04390; 5'-nucleotidase / UDP-sugar diphosphatase: ushA.
(4) Adenosine <=> Inosine. Adenosine + H2O <=> Inosine + Ammonia (R01560, EC 3.5.4.4). Catalysed by adenosine deaminase: LC20_02685; purine-nucleoside/S-methyl-5'-thioadenosine phosphorylase / adenosine deaminase: LC20_04256.
(5) Inosine <=> Hypoxanthine. Inosine + Orthophosphate <=> Hypoxanthine + alpha-D-Ribose 1-phosphate (R01863, EC 2.4.2.1). Catalysed by purine-nucleoside phosphorylase: deoD (LC20_04602); purine-nucleoside/S-methyl-5'-thioadenosine phosphorylase / adenosine deaminase: LC20_04256; purine/pyrimidine-nucleoside phosphorylase: LC20_01322.
(6) Hypoxanthine <=> Xanthine. Reaction R01768 or R01769.
(7) Xanthine <=> Urate. Reaction R02103 or R02107.

[Reaction sequence 81 (genes listed for only part of it)]
(1) L-Glutamate <=> 4-Aminobutanoate. L-Glutamate <=> 4-Aminobutanoate + CO2 (R00261, EC 4.1.1.15). Catalysed by glutamate decarboxylase: LC20_00861.
(2) 4-Aminobutanoate <=> Succinate semialdehyde. Reaction R01648 or R10178.
(3) Succinate semialdehyde <=> Succinate. Succinate semialdehyde + NAD+ + H2O <=> Succinate + NADH + H+ (R00713, EC 1.2.1.16). Catalysed by succinate-semialdehyde dehydrogenase / glutarate-semialdehyde dehydrogenase: gabD (LC20_00612). Alternatively: Succinate semialdehyde + NADP+ + H2O <=> Succinate + NADPH + H+ (R00714, EC 1.2.1.16, 1.2.1.79). Catalysed by succinate-semialdehyde dehydrogenase / glutarate-semialdehyde dehydrogenase: gabD.

[Reaction sequence 82 (genes listed for only part of it)]
(1) Pyruvate <=> (R)-2-Methylmalate. Reaction R07399.
(2) (R)-2-Methylmalate <=> 2-Methylmaleate. (R)-2-Methylmalate <=> 2-Methylmaleate + H2O (R03896, EC 4.2.1.35). Catalysed by 3-isopropylmalate/(R)-2-methylmalate dehydratase large subunit: leuC; 3-isopropylmalate/(R)-2-methylmalate dehydratase small subunit: leuD.
(3) 2-Methylmaleate <=> D-erythro-3-Methylmalate. 2-Methylmaleate + H2O <=> D-erythro-3-Methylmalate (R03898, EC 4.2.1.35). Catalysed by 3-isopropylmalate/(R)-2-methylmalate dehydratase large subunit: leuC; 3-isopropylmalate/(R)-2-methylmalate dehydratase small subunit: leuD.
(4) D-erythro-3-Methylmalate <=> 2-Oxobutanoate. 2-Oxobutanoate + CO2 + NADH + H+ <=> D-erythro-3-Methylmalate + NAD+ (R00994, EC 1.1.1.85). Catalysed by 3-isopropylmalate dehydrogenase: leuB.

[Reaction sequence 83 (genes listed for only part of it)]
(1) Ascorbate <=> L-Ascorbate 6-phosphate. Protein N(pi)-phospho-L-histidine + Ascorbate <=> Protein histidine + L-Ascorbate 6-phosphate (R07671, EC 2.7.1.194). Catalysed by ascorbate PTS system EIIA or EIIAB component: cmtB (LC20_03710); ascorbate PTS system EIIB component: LC20_03711; ascorbate PTS system EIIC component: LC20_03712.
(2) L-Ascorbate 6-phosphate <=> 3-Dehydro-L-gulonate 6-phosphate. Reaction R07677.
(3) 3-Dehydro-L-gulonate 6-phosphate <=> L-Xylulose 5-phosphate. Reaction R07125.
(4) L-Xylulose 5-phosphate <=> L-Ribulose 5-phosphate. L-Ribulose 5-phosphate <=> L-Xylulose 5-phosphate (R03244, EC 5.1.3.22). Catalysed by L-ribulose-5-phosphate 3-epimerase: LC20_04308.
(5) L-Ribulose 5-phosphate <=> D-Xylulose 5-phosphate (R05850, EC 5.1.3.4). Catalysed by L-ribulose-5-phosphate 4-epimerase: araD (LC20_02645), LC20_04301.

[Reaction sequence 84 (genes listed for only part of it)]
(1) 5-(2-Hydroxyethyl)-4-methylthiazole <=> 4-Methyl-5-(2-phosphooxyethyl)thiazole. Reaction R04448.
(2) New starting compound: 4-Amino-5-hydroxymethyl-2-methylpyrimidine <=> 4-Amino-2-methyl-5-(phosphooxymethyl)pyrimidine. ATP + 4-Amino-5-hydroxymethyl-2-methylpyrimidine <=> ADP + 4-Amino-2-methyl-5-(phosphooxymethyl)pyrimidine (R03471, EC 2.7.1.49). Catalysed by hydroxymethylpyrimidine/phosphomethylpyrimidine kinase: thiD.
(3) 4-Amino-2-methyl-5-(phosphooxymethyl)pyrimidine <=> 4-Amino-5-hydroxymethyl-2-methylpyrimidine diphosphate. Reaction R04509 (thiD), as in step 7 of reaction sequence 18.
(4) 4-Amino-5-hydroxymethyl-2-methylpyrimidine diphosphate + 4-Methyl-5-(2-phosphooxyethyl)thiazole <=> Thiamin monophosphate. 4-Amino-5-hydroxymethyl-2-methylpyrimidine diphosphate + 4-Methyl-5-(2-phosphooxyethyl)thiazole <=> Diphosphate + Thiamin monophosphate (R03223, EC 2.5.1.3). Catalysed by thiamine-phosphate pyrophosphorylase: LC20_04936.

[Reaction sequence 85 (genes listed for only part of it)]
(1) 3-Phospho-D-glycerate <=> 3-Phosphonooxypyruvate. 3-Phospho-D-glycerate + NAD+ <=> 3-Phosphonooxypyruvate + NADH + H+ (R01513, EC 1.1.1.95). Catalysed by D-3-phosphoglycerate dehydrogenase / 2-oxoglutarate reductase: LC20_00986.
(2) 3-Phosphonooxypyruvate <=> O-Phospho-L-serine. Reaction R04173.
(3) O-Phospho-L-serine <=> L-Serine. O-Phospho-L-serine + H2O <=> L-Serine + Orthophosphate (R00582, EC 3.1.3.3). Catalysed by phosphoserine phosphatase: serB (LC20_04600).

[Reaction sequence 86 (genes listed for only part of it)]
(1) Dimethylallyl diphosphate + Isopentenyl diphosphate <=> Geranyl diphosphate. Dimethylallyl diphosphate + Isopentenyl diphosphate <=> Diphosphate + Geranyl diphosphate (R01658, EC 2.5.1.1). Catalysed by farnesyl diphosphate synthase: LC20_01359.
(2) Geranyl diphosphate + Isopentenyl diphosphate <=> trans,trans-Farnesyl diphosphate. Geranyl diphosphate + Isopentenyl diphosphate <=> Diphosphate + trans,trans-Farnesyl diphosphate (R02003, EC 2.5.1.10). Catalysed by farnesyl diphosphate synthase: LC20_01359.
(3) trans,trans-Farnesyl diphosphate + Isopentenyl diphosphate <=> Geranylgeranyl diphosphate. Reaction R02061.

[Reaction sequence 87 (genes listed for only part of it)]
(1) GMP <=> Guanosine. GMP + H2O <=> Guanosine + Orthophosphate (R01227, EC 3.1.3.5). Catalysed by 5'-nucleotidase: LC20_01633; 5'/3'-nucleotidase: LC20_04390; 5'-nucleotidase / UDP-sugar diphosphatase: ushA.
(2) Guanosine <=> Guanine. Guanosine + Orthophosphate <=> Guanine + alpha-D-Ribose 1-phosphate (R02147, EC 2.4.2.1). Catalysed by purine-nucleoside phosphorylase: deoD; purine-nucleoside/S-methyl-5'-thioadenosine phosphorylase / adenosine deaminase: LC20_04256; purine/pyrimidine-nucleoside phosphorylase: LC20_01322.
(3) Guanine <=> Xanthine. Reaction R01676.
(4) Xanthine <=> Urate. Reaction R02103 or R02107.

[Reaction sequence 88 (genes listed for only part of it)]
(1) Sedoheptulose 7-phosphate <=> D-glycero-alpha-D-manno-Heptose 7-phosphate (R09769, EC 5.3.1.28). Catalysed by D-sedoheptulose 7-phosphate isomerase: gmhA.
(2) D-glycero-alpha-D-manno-Heptose 7-phosphate <=> D-glycero-alpha-D-manno-Heptose 1,7-bisphosphate. Reaction R09770.
(3) D-glycero-alpha-D-manno-Heptose 1,7-bisphosphate <=> D-glycero-alpha-D-manno-Heptose 1-phosphate. D-glycero-alpha-D-manno-Heptose 1,7-bisphosphate + H2O <=> D-glycero-alpha-D-manno-Heptose 1-phosphate + Orthophosphate (R09771, EC 3.1.3.83). Catalysed by D-glycero-D-manno-heptose 1,7-bisphosphate phosphatase: LC20_01228.
(4) D-glycero-alpha-D-manno-Heptose 1-phosphate <=> GDP-D-glycero-alpha-D-manno-heptose. Reaction R09772.

[Reaction sequence 89 (genes listed for only part of it)]
(1) D-Glucose 1-phosphate <=> CDP-glucose. CTP + D-Glucose 1-phosphate <=> Diphosphate + CDP-glucose (R00956, EC 2.7.7.33). Catalysed by glucose-1-phosphate cytidylyltransferase: rfbF (LC20_00106).
(2) CDP-glucose <=> CDP-4-dehydro-6-deoxy-D-glucose. CDP-glucose <=> CDP-4-dehydro-6-deoxy-D-glucose + H2O (R02426, EC 4.2.1.45). Catalysed by CDP-glucose 4,6-dehydratase: rfbG (LC20_00109).
(3) CDP-4-dehydro-6-deoxy-D-glucose <=> CDP-4-dehydro-3,6-dideoxy-D-glucose. Reaction R03391 or R03392.
(4) CDP-4-dehydro-3,6-dideoxy-D-glucose <=> CDP-abequose. Reaction R08711.

[Further reactions]
* 3-Oxopropanoate <=> 3-Hydroxypropanoate. 3-Hydroxypropanoate + NADP+ <=> 3-Oxopropanoate + NADPH + H+ (R09289, EC 1.1.1.-). Catalysed by 3-hydroxy acid dehydrogenase / malonic semialdehyde reductase: LC20_02720.
* 3-Hydroxypropionyl-CoA <=> Propenoyl-CoA. 3-Hydroxypropionyl-CoA <=> Propenoyl-CoA + H2O (R03045, EC 4.2.1.17). Catalysed by 3-hydroxyacyl-CoA dehydrogenase / enoyl-CoA hydratase / 3-hydroxybutyryl-CoA epimerase: fadJ; 3-hydroxyacyl-CoA dehydrogenase / enoyl-CoA hydratase / 3-hydroxybutyryl-CoA epimerase / enoyl-CoA isomerase: LC20_04964.
* (R)-Methylmalonyl-CoA <=> Succinyl-CoA (R00833, EC 5.4.99.2). Catalysed by methylmalonyl-CoA mutase: LC20_02995.
* 2-Hydroxymuconate <=> gamma-Oxalocrotonate (R03966, EC 5.3.2.6). Catalysed by 4-oxalocrotonate tautomerase: LC20_00153.
* Acetaldehyde <=> Acetyl-CoA. Acetaldehyde + CoA + NAD+ <=> Acetyl-CoA + NADH + H+ (R00228, EC 1.2.1.10). Catalysed by acetaldehyde dehydrogenase / alcohol dehydrogenase: LC20_02542.
* 2-Hydroxy-5-methyl-cis,cis-muconate <=> 2-Oxo-5-methyl-cis-muconate (R05389, EC 5.3.2.6). Catalysed by 4-oxalocrotonate tautomerase: LC20_00153.
* 3-Oxo-OPC8-CoA <=> OPC6-CoA. OPC6-CoA + Acetyl-CoA <=> CoA + 3-Oxo-OPC8-CoA (R07891, EC 2.3.1.16). Catalysed by acetyl-CoA acyltransferase: LC20_03776, LC20_04965.

The pathway described above: Metabolic pathways - Yersinia hibernica LC20
KEGG pathway yel01100
